A KEGG organism pathway
Organism: Crassostrea virginica (eastern oyster) (Eukaryotes > Animals > other Protostomes > Mollusks)
The steps and any description are KEGG's general ones. This genome's genes are matched to them by orthology.

Reaction sequence 1:
1) Oxaloacetate + Acetyl-CoA => Citrate. Citrate + CoA <=> Acetyl-CoA + H2O + Oxaloacetate (R00351, EC 2.3.3.1). Catalysed by citrate synthase: 111111213.
2) Citrate => Isocitrate. Citrate <=> cis-Aconitate + H2O (R01325, EC 4.2.1.3). Catalysed by aconitate hydratase: 111117101, 111117164, 111117165, 111121719, 111121721. Then: Isocitrate <=> cis-Aconitate + H2O (R01900, EC 4.2.1.3). Catalysed by aconitate hydratase: 111117101, 111117164, 111117165, 111121719, 111121721. Alternatively: Citrate <=> Isocitrate (R01324, EC 4.2.1.3). Catalysed by aconitate hydratase: 111117101, 111117164, 111117165, 111121719, 111121721.
3) Isocitrate => 2-Oxoglutarate. Isocitrate + NADP+ <=> Oxalosuccinate + NADPH + H+ (R01899, EC 1.1.1.42). Catalysed by isocitrate dehydrogenase: 111101916, 111103250. Then: Oxalosuccinate <=> 2-Oxoglutarate + CO2 (R00268, EC 1.1.1.42). Catalysed by isocitrate dehydrogenase: 111101916, 111103250. Alternatively: Isocitrate + NADP+ <=> 2-Oxoglutarate + CO2 + NADPH + H+ (R00267, EC 1.1.1.42). Catalysed by isocitrate dehydrogenase: 111101916, 111103250. Alternatively: Isocitrate + NAD+ <=> 2-Oxoglutarate + CO2 + NADH + H+ (R00709, EC 1.1.1.41). Catalysed by isocitrate dehydrogenase (NAD+): 111109973, 111110280, 111123350, 111125610, 111128143, 111131515.

Further reactions:
* 3-Methyl-2-oxobutanoic acid <=> L-Valine. L-Valine + 2-Oxoglutarate <=> 3-Methyl-2-oxobutanoic acid + L-Glutamate (R01214, EC 2.6.1.42). Catalysed by branched-chain amino acid aminotransferase: 111110658.
* (S)-3-Methyl-2-oxopentanoic acid <=> L-Isoleucine. L-Isoleucine + 2-Oxoglutarate <=> (S)-3-Methyl-2-oxopentanoic acid + L-Glutamate (R02199, EC 2.6.1.42). Catalysed by branched-chain amino acid aminotransferase: 111110658.
* N-Acetylornithine => L-Ornithine. N-Acetylornithine + H2O <=> Acetate + L-Ornithine (R00669, EC 3.5.1.14). Catalysed by aminoacylase: 111108137.
* 2-Oxoglutarate <=> L-Glutamate. L-Alanine + 2-Oxoglutarate <=> Pyruvate + L-Glutamate (R00258, EC 2.6.1.2). Catalysed by alanine transaminase: 111107912, 111138184.
* Links 2-Oxoglutarate + L-Phenylalanine and L-Glutamate + Phenylpyruvate. L-Phenylalanine + 2-Oxoglutarate <=> Phenylpyruvate + L-Glutamate (R00694, EC 2.6.1.1). Catalysed by aspartate aminotransferase, cytoplasmic: 111134810; aspartate aminotransferase, mitochondrial: 111137596.
* Links 2-Oxoglutarate + L-Tyrosine and L-Glutamate + 3-(4-Hydroxyphenyl)pyruvate. L-Tyrosine + 2-Oxoglutarate <=> 3-(4-Hydroxyphenyl)pyruvate + L-Glutamate (R00734, EC 2.6.1.1). Catalysed by aspartate aminotransferase, cytoplasmic: 111134810; aspartate aminotransferase, mitochondrial: 111137596.
* 2-Oxoglutarate => Succinyl-CoA. 2-Oxoglutarate + CoA + NAD+ <=> Succinyl-CoA + CO2 + NADH + H+ (R08549, EC 1.2.1.105). Catalysed by 2-oxoglutarate dehydrogenase E1 component: 111118600; dihydrolipoyl dehydrogenase: 111108359, 111109254; 2-oxoglutarate dehydrogenase E2 component (dihydrolipoamide succinyltransferase): 111131212.
* 2-Oxoadipate => Glutaryl-CoA. 2-Oxoadipate + CoA + NAD+ <=> Glutaryl-CoA + CO2 + NADH + H+ (R01933, EC 1.2.1.-). Catalysed by dihydrolipoyl dehydrogenase: 111108359, 111109254; 2-oxoglutarate dehydrogenase E2 component (dihydrolipoamide succinyltransferase): 111131212; 2-oxoadipate dehydrogenase E1 component: 111130627.
* 2-Oxoadipate <=> L-2-Aminoadipate. L-2-Aminoadipate + 2-Oxoglutarate <=> 2-Oxoadipate + L-Glutamate (R01939, EC 2.6.1.39). Catalysed by kynurenine/2-aminoadipate aminotransferase: 111121530, 111121858, 111128099, 111128100.
* Pyruvate => Acetyl-CoA. Pyruvate + CoA + NAD+ <=> Acetyl-CoA + CO2 + NADH + H+ (R00209, EC 1.2.1.104). Catalysed by pyruvate dehydrogenase E1 component subunit alpha: 111099657; pyruvate dehydrogenase E1 component subunit beta: 111107273; dihydrolipoyl dehydrogenase: 111108359, 111109254; pyruvate dehydrogenase E2 component (dihydrolipoyllysine-residue acetyltransferase): 111127323.
* 3-Methyl-2-oxobutanoic acid => 2-Methylpropanoyl-CoA. 3-Methyl-2-oxobutanoic acid + CoA + NAD+ <=> 2-Methylpropanoyl-CoA + CO2 + NADH + H+ (R01210, EC 1.2.1.25). Catalysed by 2-oxoisovalerate dehydrogenase E1 component subunit alpha: 111129319; 2-oxoisovalerate dehydrogenase E1 component subunit beta: 111103958; dihydrolipoyl dehydrogenase: 111108359, 111109254; 2-oxoisovalerate dehydrogenase E2 component (dihydrolipoyl transacylase): 111121118.
* 2-Oxobutanoate <=> (S)-2-Aminobutanoate. (S)-2-Aminobutanoate + 2-Oxoglutarate <=> 2-Oxobutanoate + L-Glutamate (R10991, EC 2.6.1.42). Catalysed by branched-chain amino acid aminotransferase: 111110658.
* 2-Oxobutanoate <=> (S)-2-Aminobutanoate. L-Alanine + 2-Oxobutanoate <=> Pyruvate + (S)-2-Aminobutanoate (R10992, EC 2.6.1.44). Catalysed by alanine-glyoxylate transaminase / (R)-3-amino-2-methylpropionate-pyruvate transaminase: 111135360.
* (S)-3-Methyl-2-oxopentanoic acid => (S)-2-Methylbutanoyl-CoA. (S)-3-Methyl-2-oxopentanoic acid + CoA + NAD+ <=> (S)-2-Methylbutanoyl-CoA + CO2 + NADH + H+ (R03171, EC 1.2.1.25). Catalysed by 2-oxoisovalerate dehydrogenase E1 component subunit alpha: 111129319; 2-oxoisovalerate dehydrogenase E1 component subunit beta: 111103958; dihydrolipoyl dehydrogenase: 111108359, 111109254; 2-oxoisovalerate dehydrogenase E2 component (dihydrolipoyl transacylase): 111121118.
* Oxaloacetate <=> L-Aspartate. L-Aspartate + 2-Oxoglutarate <=> Oxaloacetate + L-Glutamate (R00355, EC 2.6.1.1). Catalysed by aspartate aminotransferase, cytoplasmic: 111134810; aspartate aminotransferase, mitochondrial: 111137596.
* 4-Methyl-2-oxopentanoate <=> L-Leucine. L-Leucine + 2-Oxoglutarate <=> 4-Methyl-2-oxopentanoate + L-Glutamate (R01090, EC 2.6.1.42). Catalysed by branched-chain amino acid aminotransferase: 111110658.
* 4-Methyl-2-oxopentanoate => 3-Methylbutanoyl-CoA. 4-Methyl-2-oxopentanoate + CoA + NAD+ <=> 3-Methylbutanoyl-CoA + CO2 + NADH + H+ (R01651, EC 1.2.1.25). Catalysed by 2-oxoisovalerate dehydrogenase E1 component subunit alpha: 111129319; 2-oxoisovalerate dehydrogenase E1 component subunit beta: 111103958; dihydrolipoyl dehydrogenase: 111108359, 111109254; 2-oxoisovalerate dehydrogenase E2 component (dihydrolipoyl transacylase): 111121118.
* L-Alanine <=> Pyruvate. L-Alanine + Glyoxylate <=> Pyruvate + Glycine (R00369, EC 2.6.1.44). Catalysed by alanine-glyoxylate transaminase / (R)-3-amino-2-methylpropionate-pyruvate transaminase: 111135360; alanine-glyoxylate transaminase / serine-glyoxylate transaminase / serine-pyruvate transaminase: 111137062.
* Links 2-Oxo-5-methylthiopentanoic acid and Homomethionine. 2-Oxo-5-methylthiopentanoic acid + L-Amino acid <=> Homomethionine + 2-Oxo acid (R08622, EC 2.6.1.-). Catalysed by branched-chain amino acid aminotransferase: 111110658.
* Links 2-Oxo-6-methylthiohexanoic acid and Dihomomethionine. 2-Oxo-6-methylthiohexanoic acid + L-Amino acid <=> Dihomomethionine + 2-Oxo acid (R08626, EC 2.6.1.-). Catalysed by branched-chain amino acid aminotransferase: 111110658.

The pathway described above: 2-Oxocarboxylic acid metabolism - Crassostrea virginica (eastern oyster)
KEGG pathway cvn01210
Class: Pathway map

2-Oxocarboxylic acids, also called 2-oxo acids and alpha-keto acids, are the most elementary set of metabolites that includes pyruvate (2-oxopropanoate), 2-oxobutanoate, oxaloacetate (2-oxosuccinate) and 2-oxoglutarate. This diagram illustrates the architecture of chain extension and modification reaction modules for 2-oxocarboxylic acids. The chain extension module RM001 is a tricarboxylic pathway where acetyl-CoA derived carbon is used to extend the chain length by one. The chain modification modules RM002 (including RM032) and RM033, together with a reductive amination step (RC00006 or RC00036), generate basic and branched-chain amino acids, respectively. The modification module RM030 is used in the biosynthesis of glucosinolates, a class of plant secondary metabolites, for conversion to oxime followed by addition of thio-glucose moiety. Furthermore, the chain extension from 2-oxoadipate to 2-oxosuberate is followed by coenzyme B biosynthesis in methonogenic archaea.

Modules complete in this genome:
* Lysine degradation, lysine => saccharopine => acetoacetyl-CoA (M00032)
* Citrate cycle, first carbon oxidation, oxaloacetate => 2-oxoglutarate (M00010)
* Citrate cycle, second carbon oxidation, 2-oxoglutarate => oxaloacetate (M00011)
* Pyruvate oxidation, pyruvate => acetyl-CoA (M00307)
